Transport, extracellular in Cutibacterium acnes HL020PA1 (part 3 of 3)
Subsystem of AGORA2 Cutibacterium acnes HL020PA1, a genome-scale metabolic model of Cutibacterium acnes HL020PA1, version 2.01. It holds 463 reactions and 121 genes.

reaction | equation | compartment | EC | gene rule | PMID
NAt3_1: Sodium Proton Antiporter (H:Na Is 1:1) | proton [extracellular space] + Sodium [cytosol] ⇌ proton [cytosol] + Sodium [extracellular space] | several | - | HMPREF9563_RS09595 | -
NH4tb: Transport of Ammonium ion | Ammonium [extracellular space] ⇌ Ammonium [cytosol] | several | 3.2.1.18 | - | -
NO3t7: nitrate transport in via nitrite antiport | Nitrite [cytosol] + Nitrate [extracellular space] → Nitrite [extracellular space] + Nitrate [cytosol] | several | - | 765065.3.44_9.peg | -
NSLDP_M5_GLCt: transport of D-Glucuronate Nisoldipine (M5) Glucuronide | Nisoldipine (M5) Glucuronide [extracellular space] → Nisoldipine (M5) Glucuronide [cytosol] | several | - | 765065.3.597_58.peg | -
NSLDP_M5te: beta-glucuronidase reaction product export Nisoldipine (M5) | Nisoldipine (M5) [cytosol] → Nisoldipine (M5) [extracellular space] | several | - | - | -
NVERP_GLCt: transport of D-Glucuronate Norverapamil Glucuronide | Norverapamil Glucuronide [extracellular space] → Norverapamil Glucuronide [cytosol] | several | - | 765065.3.597_58.peg | -
NVERPte: beta-glucuronidase reaction product export Norverapamil | Norverapamil [cytosol] → Norverapamil [extracellular space] | several | - | - | -
N_OH_PHTN_GLCt: transport of D-Glucuronate N-Hydroxylated Phenacetin Glucuronide | N-Hydroxylated Phenacetin Glucuronide [extracellular space] → N-Hydroxylated Phenacetin Glucuronide [cytosol] | several | - | 765065.3.597_58.peg | -
N_OH_PHTNte: beta-glucuronidase reaction product export N-Hydroxylated Phenacetin | N-Hydroxylated Phenacetin [cytosol] → N-Hydroxylated Phenacetin [extracellular space] | several | - | - | -
O2t5i: O2 transport in via diffusion | O2 [extracellular space] → O2 [cytosol] | several | - | - | -
ODSM_EGLTMN_GLCt: transport of D-Glucuronate O-Desmethylepigalantamine Glucuronide | O-Desmethylepigalantamine Glucuronide [extracellular space] → O-Desmethylepigalantamine Glucuronide [cytosol] | several | - | 765065.3.597_58.peg | -
ODSM_EGLTMNte: beta-glucuronidase reaction product export O-Desmethylepigalantamine | O-Desmethylepigalantamine [cytosol] → O-Desmethylepigalantamine [extracellular space] | several | - | - | -
ODSM_GLTMN_GLCt: transport of D-Glucuronate O-Desmethylgalantamine Glucuronide | O-Desmethylgalantamine Glucuronide [extracellular space] → O-Desmethylgalantamine Glucuronide [cytosol] | several | - | 765065.3.597_58.peg | -
ODSM_GLTMNte: beta-glucuronidase reaction product export O-Desmethylgalantamine | O-Desmethylgalantamine [cytosol] → O-Desmethylgalantamine [extracellular space] | several | - | - | -
OH_ETR_GLCt: transport of D-Glucuronate Etravarine Monohydroxylated Glucuronide (M7) | Etravarine Monohydroxylated Glucuronide (M7) [extracellular space] → Etravarine Monohydroxylated Glucuronide (M7) [cytosol] | several | - | 765065.3.597_58.peg | -
OH_ETRte: beta-glucuronidase reaction product export Etravarine Monohydroxylated (M1  M2  M3) | Etravarine Monohydroxylated (M1, M2, M3) [cytosol] → Etravarine Monohydroxylated (M1, M2, M3) [extracellular space] | several | - | - | -
OH_PBL_GLCt: transport of D-Glucuronate Phenobarbital O-Glucuronide | Phenobarbital O-Glucuronide [extracellular space] → Phenobarbital O-Glucuronide [cytosol] | several | - | 765065.3.597_58.peg | -
OH_PBLte: beta-glucuronidase reaction product export P-Hydroxyphenobarbital | P-Hydroxyphenobarbital [cytosol] → P-Hydroxyphenobarbital [extracellular space] | several | - | - | -
OXAte: Oxalate secretion by diffusion | oxalate(2-) [cytosol] → oxalate(2-) [extracellular space] | several | - | - | -
PBt: Lead (Pb+2) ABC transporter | ATP [cytosol] + Water [cytosol] + Lead [cytosol] → ADP [cytosol] + proton [cytosol] + Lead [extracellular space] + hydrogenphosphate [cytosol] | several | - | HMPREF9563_RS07965 or HMPREF9563_RS01715 | -
PHEt2r: L-phenylalanine reversible transport via proton symport | proton [extracellular space] + L-phenylalanine [extracellular space] ⇌ proton [cytosol] + L-phenylalanine [cytosol] | several | - | 765065.3.1660_17.peg or 765065.3.807_17.peg | -
PHPPA_GLCt: transport of D-Glucuronate 3-(3-hydroxyphenyl)propionate glucuronide | 3-(3-Hydroxyphenyl)Propionate Glucuronide [extracellular space] → 3-(3-Hydroxyphenyl)Propionate Glucuronide [cytosol] | several | - | 765065.3.597_58.peg | -
PHPPAte: beta-glucuronidase reaction product export 3-(3-hydroxyphenyl)propionate | p-hydroxyphenylpropionic acid [cytosol] → p-hydroxyphenylpropionic acid [extracellular space] | several | - | - | -
PHTN_GLCt: transport of D-Glucuronate Phenacetin Glucuronide | Phenacetin Glucuronide [extracellular space] → Phenacetin Glucuronide [cytosol] | several | - | 765065.3.597_58.peg | -
PIMEtr: pimelate transport via diffusion, reversible | Pimelate [extracellular space] ⇌ Pimelate [cytosol] | several | - | - | -
PIabc: phosphate transport via ABC system | ATP [cytosol] + Water [cytosol] + hydrogenphosphate [extracellular space] → ADP [cytosol] + proton [cytosol] + 2 hydrogenphosphate [cytosol] | several | 3.6.3.27 | HMPREF9563_RS10070 and HMPREF9563_RS10085 and HMPREF9563_RS10080 and HMPREF9563_RS10075 | -
PIt6b: Transport of Orthophosphate | proton [extracellular space] + hydrogenphosphate [extracellular space] ⇌ proton [cytosol] + hydrogenphosphate [cytosol] | several | 3.2.1.18 | HMPREF9563_RS07330 | -
PNTOt4: Pantothenate sodium symporter | Sodium [extracellular space] + (R)-Pantothenate [extracellular space] → Sodium [cytosol] + (R)-Pantothenate [cytosol] | several | - | - | -
PPAt2r: Propionate transport via proton symport reversible | proton [cytosol] + Propionate [cytosol] ⇌ proton [extracellular space] + Propionate [extracellular space] | several | - | - | -
PPIte: Diphosphate exporter | Diphosphate [cytosol] → Diphosphate [extracellular space] | several | - | HMPREF9563_RS07330 | -
PROB_GLCt: transport of D-Glucuronate Probenecid Acyl Beta-D-Glucuronide | Probenecid Acyl Beta-D-Glucuronide [extracellular space] → Probenecid Acyl Beta-D-Glucuronide [cytosol] | several | - | 765065.3.597_58.peg | -
PROBte: beta-glucuronidase reaction product export Probenecid | Probenecid [cytosol] → Probenecid [extracellular space] | several | - | - | -
PRONT_GLCt: transport of D-Glucuronate Prontosil Glucuronide | Prontosil Glucuronide [extracellular space] → Prontosil Glucuronide [cytosol] | several | - | 765065.3.597_58.peg | -
PRONTte: beta-glucuronidase reaction product export Prontosil | Prontosil [cytosol] → Prontosil [extracellular space] | several | - | - | -
PROPL_GLCt: transport of D-Glucuronate Propranolol Glucuronide | Propranolol Glucuronide [extracellular space] → Propranolol Glucuronide [cytosol] | several | - | 765065.3.597_58.peg | -
PROPLte: beta-glucuronidase reaction product export Propranolol | Propranolol [cytosol] → Propranolol [extracellular space] | several | - | - | -
PROabc: L-proline transport via ABC system | ATP [cytosol] + Water [cytosol] + L-proline [extracellular space] → ADP [cytosol] + proton [cytosol] + hydrogenphosphate [cytosol] + L-proline [cytosol] | several | - | (HMPREF9563_RS00385 or HMPREF9563_RS10380) or HMPREF9563_RS10365 | -
PRX_MII_GLCt: transport of D-Glucuronate Paroxetine Mii Glucuronide | Paroxetine Mii Glucuronide [extracellular space] → Paroxetine Mii Glucuronide [cytosol] | several | - | 765065.3.597_58.peg | -
PRX_MIIte: beta-glucuronidase reaction product export Paroxetine Mii | Paroxetine Mii [cytosol] → Paroxetine Mii [extracellular space] | several | - | - | -
PRX_MI_GLCt: transport of D-Glucuronate Paroxetine Mi Glucuronide | Paroxetine Mi Glucuronide [extracellular space] → Paroxetine Mi Glucuronide [cytosol] | several | - | 765065.3.597_58.peg | -
PRX_MIte: beta-glucuronidase reaction product export Paroxetine Mi | Paroxetine Mi [cytosol] → Paroxetine Mi [extracellular space] | several | - | - | -
PTVSTGLUCt: transport of D-Glucuronate pitavastatin-glucuronide | pitavastatin-glucuronide [extracellular space] → pitavastatin-glucuronide [cytosol] | several | - | 765065.3.597_58.peg | -
PTVSTte: beta-glucuronidase reaction product export pitavastatin | pitavastatin [cytosol] → pitavastatin [extracellular space] | several | - | - | -
PVSGLUCt: transport of D-Glucuronate pravastatin glucuronide | pravastatin glucuronide [extracellular space] → pravastatin glucuronide [cytosol] | several | - | 765065.3.597_58.peg | -
PVSte: beta-glucuronidase reaction product export pravastatin | pravastatin [cytosol] → pravastatin [extracellular space] | several | - | - | -
PYDXNabc: Pyridoxine transport via ECF transporter | ATP [cytosol] + Water [cytosol] + Pyridoxine [extracellular space] → ADP [cytosol] + proton [cytosol] + hydrogenphosphate [cytosol] + Pyridoxine [cytosol] | several | - | - | -
Q8abc: Ubiquinone-8 uptake via ABC transporter | ATP [cytosol] + Water [cytosol] + Ubiquinone-8 [extracellular space] → ADP [cytosol] + proton [cytosol] + hydrogenphosphate [cytosol] + Ubiquinone-8 [cytosol] | several | - | - | -
R406_GLCt: transport of D-Glucuronate Lactam N-Glucuronide Of R406 | Lactam N-Glucuronide Of R406 [extracellular space] → Lactam N-Glucuronide Of R406 [cytosol] | several | - | 765065.3.597_58.peg | -
R406te: beta-glucuronidase reaction product export R406 | R406 [cytosol] → R406 [extracellular space] | several | - | - | -
R529_GLCt: transport of D-Glucuronate Glucuronide R529 | Glucuronide R529 [extracellular space] → Glucuronide R529 [cytosol] | several | - | 765065.3.597_58.peg | -
R529te: beta-glucuronidase reaction product export R529 | R529 [cytosol] → R529 [extracellular space] | several | - | - | -
REGFNB_GLCt: Transport of regorafenib-glucuronide | regorafenib-N-ß-glucuronide [extracellular space] → regorafenib-N-ß-glucuronide [cytosol] | several | - | 765065.3.597_58.peg | -
REGFNBte: beta-glucuronidase reaction product export regorafenib | Regorafenib [cytosol] → Regorafenib [extracellular space] | several | - | - | -
REP_GLCt: transport of D-Glucuronate Repaglinide Acyl-Beta-D-Glucuronide | Repaglinide Acyl-Beta-D-Glucuronide [extracellular space] → Repaglinide Acyl-Beta-D-Glucuronide [cytosol] | several | - | 765065.3.597_58.peg | -
REPte: beta-glucuronidase reaction product export Repaglinide | Repaglinide [cytosol] → Repaglinide [extracellular space] | several | - | - | -
RPN_104557_CB_GLCt: transport of D-Glucuronate SKF 104557 Carbamyl Glucuronide | SKF 104557 Carbamyl Glucuronide [extracellular space] → SKF 104557 Carbamyl Glucuronide [cytosol] | several | - | 765065.3.597_58.peg | -
RPN_104557te: beta-glucuronidase reaction product export SKF 104557  (N-Despropyl Ropinirole) | SKF 104557 (N-Despropyl Ropinirole) [cytosol] → SKF 104557 (N-Despropyl Ropinirole) [extracellular space] | several | - | - | -
RPN_96990_GLCt: transport of D-Glucuronate SKF 96990 Glucuronide | SKF 96990 Glucuronide [extracellular space] → SKF 96990 Glucuronide [cytosol] | several | - | 765065.3.597_58.peg | -
RPN_96990te: beta-glucuronidase reaction product export SKF 96990 | SKF 96990 [cytosol] → SKF 96990 [extracellular space] | several | - | - | -
RPN_OH_GLCt: transport of D-Glucuronate SKF 89124 Glucuronide | SKF 89124 Glucuronide [extracellular space] → SKF 89124 Glucuronide [cytosol] | several | - | 765065.3.597_58.peg | -
RPN_OHte: beta-glucuronidase reaction product export Hydroxy Ropinirole | Hydroxy Ropinirole [cytosol] → Hydroxy Ropinirole [extracellular space] | several | - | - | -
RSVGLUCt: transport of D-Glucuronate rosuvastatin-glucuronide | rosuvastatin-glucuronide [extracellular space] → rosuvastatin-glucuronide [cytosol] | several | - | 765065.3.597_58.peg | -
RSVte: beta-glucuronidase reaction product export rosuvastatin | rosuvastatin [cytosol] → rosuvastatin [extracellular space] | several | - | - | -
R_6OH_WARF_GLCt: transport of D-Glucuronate R-6-Hydroxywarfarin Glucuronate | R-6-Hydroxywarfarin Glucuronate [extracellular space] → R-6-Hydroxywarfarin Glucuronate [cytosol] | several | - | 765065.3.597_58.peg | -
R_6OH_WARFte: beta-glucuronidase reaction product export R-6-Hydroxywarfarin | R-6-Hydroxywarfarin [cytosol] → R-6-Hydroxywarfarin [extracellular space] | several | - | - | -
R_7OH_WARF_GLCt: transport of D-Glucuronate R-7-Hydroxy Warfarin Glucuronate | R-7-Hydroxy Warfarin Glucuronate [extracellular space] → R-7-Hydroxy Warfarin Glucuronate [cytosol] | several | - | 765065.3.597_58.peg | -
R_7OH_WARFte: beta-glucuronidase reaction product export R-7-Hydroxywarfarin | R-7-Hydroxywarfarin [cytosol] → R-7-Hydroxywarfarin [extracellular space] | several | - | - | -
R_8OH_WARF_GLCt: transport of D-Glucuronate R-8-Hydroxywarfarin Glucuronate | R-8-Hydroxywarfarin Glucuronate [extracellular space] → R-8-Hydroxywarfarin Glucuronate [cytosol] | several | - | 765065.3.597_58.peg | -
R_8OH_WARFte: beta-glucuronidase reaction product export R-8-Hydroxywarfarin | R-8-Hydroxywarfarin [cytosol] → R-8-Hydroxywarfarin [extracellular space] | several | - | - | -
SALCpts: salicin transport via PEP:Pyr PTS | Phosphoenolpyruvate [cytosol] + Salicin [extracellular space] → Pyruvate [cytosol] + Salicin 6-phosphate [cytosol] | several | - | HMPREF9563_RS03675 and HMPREF9563_RS03675 and HMPREF9563_RS10135 and HMPREF9563_RS03675 and unknown gene | -
SBTpts: D sorbitol transport via PEPPyr PTS | Phosphoenolpyruvate [cytosol] + D-glucitol [extracellular space] → Pyruvate [cytosol] + D-Sorbitol 6-phosphate [cytosol] | several | - | HMPREF9563_RS00415 and (HMPREF9563_RS10155 or HMPREF9563_RS00425) and HMPREF9563_RS00420 and unknown gene and HMPREF9563_RS10135 | -
SB_611855te: beta-glucuronidase reaction product export Sb-611855 (Intermediate Of M3) | Sb-611855 (Intermediate Of M3) [cytosol] → Sb-611855 (Intermediate Of M3) [extracellular space] | several | - | - | -
SB_Yte: beta-glucuronidase reaction product export Sb_Y (Intermediate Of M4) | Sb_Y (Intermediate Of M4) [cytosol] → Sb_Y (Intermediate Of M4) [extracellular space] | several | - | - | -
SCH_488128t: transport of D-Glucuronate SCH 488128 | SCH 488128 [extracellular space] → SCH 488128 [cytosol] | several | - | 765065.3.597_58.peg | -
SCH_57871_GLCt: transport of D-Glucuronate SCH 57871 Glucuronide | SCH 57871 Glucuronide [extracellular space] → SCH 57871 Glucuronide [cytosol] | several | - | 765065.3.597_58.peg | -
SCH_57871te: beta-glucuronidase reaction product export SCH 57871 | SCH 57871 [cytosol] → SCH 57871 [extracellular space] | several | - | - | -
SFND_1689_GLCt: transport of D-Glucuronate Nw 1689 Acyl Glucuronide | Nw 1689 Acyl Glucuronide [extracellular space] → Nw 1689 Acyl Glucuronide [cytosol] | several | - | 765065.3.597_58.peg | -
SFND_1689te: beta-glucuronidase reaction product export Nw 1689 (N-Dealkylated Safinamide) | Nw 1689 (N-Dealkylated Safinamide) [cytosol] → Nw 1689 (N-Dealkylated Safinamide) [extracellular space] | several | - | - | -
SFTZ_GLCt: transport of D-Glucuronate Sulfathiazole Glucuronide | Sulfathiazole Glucuronide [extracellular space] → Sulfathiazole Glucuronide [cytosol] | several | - | 765065.3.597_58.peg | -
SFTZte: beta-glucuronidase reaction product export Sulfathiazole | Sulfathiazole [cytosol] → Sulfathiazole [extracellular space] | several | - | - | -
SIMVGLUCt: transport of D-Glucuronate simvastatin-acyl-glucuronide | simvastatin-acyl-glucuronide [extracellular space] → simvastatin-acyl-glucuronide [cytosol] | several | - | 765065.3.597_58.peg | -
SMAP_GLCt: transport of D-Glucuronate 2-Sulfamoylacetylphenol Glucuronide | 2-Sulfamoylacetylphenol Glucuronide [extracellular space] → 2-Sulfamoylacetylphenol Glucuronide [cytosol] | several | - | 765065.3.597_58.peg | -
SMAPte: beta-glucuronidase reaction product export 2-Sulfamoylacetylphenol | 2-Sulfamoylacetylphenol [cytosol] → 2-Sulfamoylacetylphenol [extracellular space] | several | - | - | -
SMVACIDte: beta-glucuronidase reaction product export simvastatin dihydroxy acid form | simvastatin dihydroxy acid form [cytosol] → simvastatin dihydroxy acid form [extracellular space] | several | - | - | -
SN38Gt: transport of D-Glucuronate SN38 glucuronide | SN38 glucuronide [extracellular space] → SN38 glucuronide [cytosol] | several | - | 765065.3.597_58.peg | -
SN38te: beta-glucuronidase reaction product export SN-38 (active metabolite of irinotecan) | SN-38 [cytosol] → SN-38 [extracellular space] | several | - | - | -
SO4t2: sulfate transport in via proton symport | proton [extracellular space] + sulfate [extracellular space] ⇌ proton [cytosol] + sulfate [cytosol] | several | - | - | -
SPMDabc: spermidine transport via ABC system | ATP [cytosol] + Water [cytosol] + Spermidine [extracellular space] → ADP [cytosol] + proton [cytosol] + hydrogenphosphate [cytosol] + Spermidine [cytosol] | several | 3.6.3.31 | - | -
SPZ_GLCt: transport of D-Glucuronate Sulfinpyrazone Glucuronide | Sulfinpyrazone Glucuronide [extracellular space] → Sulfinpyrazone Glucuronide [cytosol] | several | - | 765065.3.597_58.peg | -
SPZ_SFN_GLCt: transport of D-Glucuronate Sulfinpyrazone Sulfone Glucuronide | Sulfinpyrazone Sulfone Glucuronide [extracellular space] → Sulfinpyrazone Sulfone Glucuronide [cytosol] | several | - | 765065.3.597_58.peg | -
SPZ_SFNte: beta-glucuronidase reaction product export Sulfinpyrazone Sulfone | Sulfinpyrazone Sulfone [cytosol] → Sulfinpyrazone Sulfone [extracellular space] | several | - | - | -
SPZte: beta-glucuronidase reaction product export Sulfinpyrazone | Sulfinpyrazone [cytosol] → Sulfinpyrazone [extracellular space] | several | - | - | -
STG_M3t: transport of D-Glucuronate Sitagliptin M3 (Ether Glucuronide Conjugate Of A Hydroxylated Derivative) | Sitagliptin M3 (Ether Glucuronide Conjugate Of A Hydroxylated Derivative) [extracellular space] → Sitagliptin M3 (Ether Glucuronide Conjugate Of A Hydroxylated Derivative) [cytosol] | several | - | 765065.3.597_58.peg | -
STG_M4t: transport of D-Glucuronate Sitagliptin M4 (N-Carbomyl Glucuronide Conjugate) | Sitagliptin M4 (N-Carbomyl Glucuronide Conjugate) [extracellular space] → Sitagliptin M4 (N-Carbomyl Glucuronide Conjugate) [cytosol] | several | - | 765065.3.597_58.peg | -
STGte: beta-glucuronidase reaction product export Sitagliptin | Sitagliptin [cytosol] → Sitagliptin [extracellular space] | several | - | - | -
SUCCt2r: succinate transport via proton symport | proton [extracellular space] + Succinate [extracellular space] ⇌ proton [cytosol] + Succinate [cytosol] | several | - | - | -
SUCpts: sucrose transport via PEP:Pyr PTS | Phosphoenolpyruvate [cytosol] + Sucrose [extracellular space] → Pyruvate [cytosol] + Sucrose 6-phosphate [cytosol] | several | 2.7.1.69 | unknown genes and HMPREF9563_RS10135 and unknown gene | -
S_4OH_WARF_GLCt: transport of D-Glucuronate S-4-Hydroxywarfarin Glucuronate | S-4-Hydroxywarfarin Glucuronate [extracellular space] → S-4-Hydroxywarfarin Glucuronate [cytosol] | several | - | 765065.3.597_58.peg | -
S_4OH_WARFte: beta-glucuronidase reaction product export S-4-Hydroxywarfarin | S-4-Hydroxywarfarin [cytosol] → S-4-Hydroxywarfarin [extracellular space] | several | - | - | -
S_6OH_WARF_GLCt: transport of D-Glucuronate S-6-Hydroxywarfarin Glucuronate | S-6-Hydroxywarfarin Glucuronate [extracellular space] → S-6-Hydroxywarfarin Glucuronate [cytosol] | several | - | 765065.3.597_58.peg | -
S_6OH_WARFte: beta-glucuronidase reaction product export S-6-Hydroxywarfarin | S-6-Hydroxywarfarin [cytosol] → S-6-Hydroxywarfarin [extracellular space] | several | - | - | -
TATt: transport of D-Glucuronate N-(2-Methyl-3-Chlorophenyl)-Anthranilic Acid | N-(2-Methyl-3-Chlorophenyl)-Anthranilic Acid [extracellular space] → N-(2-Methyl-3-Chlorophenyl)-Anthranilic Acid [cytosol] | several | - | 765065.3.597_58.peg | -
TGZ_GLCt: transport of D-Glucuronate Troglitazone Glucuronide | Troglitazone Glucuronide [extracellular space] → Troglitazone Glucuronide [cytosol] | several | - | 765065.3.597_58.peg | -
TGZte: beta-glucuronidase reaction product export Troglitazone | Troglitazone [cytosol] → Troglitazone [extracellular space] | several | - | - | -
THMt3: Thiamine Transport in via Proton Antiport | proton [cytosol] + Thiamin [extracellular space] ⇌ proton [extracellular space] + Thiamin [cytosol] | several | - | HMPREF9563_RS01390 or HMPREF9563_RS07800 | -
THSACMPte: beta-glucuronidase reaction product export thiomethyl-sulphoxide-conjugate-acetaminophen | thiomethyl-sulphoxide-conjugate-acetaminophen [cytosol] → thiomethyl-sulphoxide-conjugate-acetaminophen [extracellular space] | several | - | - | -
TLF_A_1Ate: beta-glucuronidase reaction product export Tolfenamic Acid 1A | Tolfenamic Acid 1A [cytosol] → Tolfenamic Acid 1A [extracellular space] | several | - | - | -
TLF_A_1Bte: beta-glucuronidase reaction product export Tolfenamic Acid 1B | Tolfenamic Acid 1B [cytosol] → Tolfenamic Acid 1B [extracellular space] | several | - | - | -
TLF_A_1Xte: beta-glucuronidase reaction product export Tolfenamic Acid 1X | Tolfenamic Acid 1X [cytosol] → Tolfenamic Acid 1X [extracellular space] | several | - | - | -
TLF_A_2Ate: beta-glucuronidase reaction product export Tolfenamic Acid 2A | Tolfenamic Acid 2A [cytosol] → Tolfenamic Acid 2A [extracellular space] | several | - | - | -
TLF_A_2te: beta-glucuronidase reaction product export Tolfenamic Acid 2 | Tolfenamic Acid 2 [cytosol] → Tolfenamic Acid 2 [extracellular space] | several | - | - | -
TLF_A_3te: beta-glucuronidase reaction product export Tolfenamic Acid 3 | Tolfenamic Acid 3 [cytosol] → Tolfenamic Acid 3 [extracellular space] | several | - | - | -
TLF_A_4te: beta-glucuronidase reaction product export Tolfenamic Acid 4 | Tolfenamic Acid 4 [cytosol] → Tolfenamic Acid 4 [extracellular space] | several | - | - | -
TLF_A_M1t: transport of D-Glucuronate N-(2-Hydroxymethyl-3-Chlorophenyl)-Anthranilic Acid | N-(2-Hydroxymethyl-3-Chlorophenyl)-Anthranilic Acid [extracellular space] → N-(2-Hydroxymethyl-3-Chlorophenyl)-Anthranilic Acid [cytosol] | several | - | 765065.3.597_58.peg | -
TLF_A_M2t: transport of D-Glucuronate N-(2-Hydroxymethyl-3-Chloro-4-Hydroxyphenyl)-Anthranilic Acid | N-(2-Hydroxymethyl-3-Chloro-4-Hydroxyphenyl)-Anthranilic Acid [extracellular space] → N-(2-Hydroxymethyl-3-Chloro-4-Hydroxyphenyl)-Anthranilic Acid [cytosol] | several | - | 765065.3.597_58.peg | -
TLF_A_M3t: transport of D-Glucuronate N-(2-Formyl-3-Chlorophenyl) Anthranilic Acid | N-(2-Formyl-3-Chlorophenyl) Anthranilic Acid [extracellular space] → N-(2-Formyl-3-Chlorophenyl) Anthranilic Acid [cytosol] | several | - | 765065.3.597_58.peg | -
TLF_A_M4At: transport of D-Glucuronate Tolfenamic Acid M4A | Tolfenamic Acid M4A [extracellular space] → Tolfenamic Acid M4A [cytosol] | several | - | 765065.3.597_58.peg | -
TLF_A_M4t: transport of D-Glucuronate N-(2-Methyl-3- Chloro-4-Hydroxyphenyl)-Anthranilic Acid | N-(2-Methyl-3- Chloro-4-Hydroxyphenyl)-Anthranilic Acid [extracellular space] → N-(2-Methyl-3- Chloro-4-Hydroxyphenyl)-Anthranilic Acid [cytosol] | several | - | 765065.3.597_58.peg | -
TLF_A_M5At: transport of D-Glucuronate Tolfenamic Acid M5A | Tolfenamic Acid M5A [extracellular space] → Tolfenamic Acid M5A [cytosol] | several | - | 765065.3.597_58.peg | -
TLF_A_M5Bt: transport of D-Glucuronate Tolfenamic Acid M5B | Tolfenamic Acid M5B [extracellular space] → Tolfenamic Acid M5B [cytosol] | several | - | 765065.3.597_58.peg | -
TLF_A_M6t: transport of D-Glucuronate N-(2-Carboxy-3-Chlorophenyl)-Anthranilic Acid | N-(2-Carboxy-3-Chlorophenyl)-Anthranilic Acid [extracellular space] → N-(2-Carboxy-3-Chlorophenyl)-Anthranilic Acid [cytosol] | several | - | 765065.3.597_58.peg | -
TLF_A_M9t: transport of D-Glucuronate N-(2-Methyl-3-Chloro-4-Metoxyphenyl)-Anthranilic Acid | N-(2-Methyl-3-Chloro-4-Metoxyphenyl)-Anthranilic Acid [extracellular space] → N-(2-Methyl-3-Chloro-4-Metoxyphenyl)-Anthranilic Acid [cytosol] | several | - | 765065.3.597_58.peg | -
TLF_Ate: beta-glucuronidase reaction product export Tolfenamic Acid | Tolfenamic Acid [cytosol] → Tolfenamic Acid [extracellular space] | several | - | - | -
TLMS_GLCt: transport of D-Glucuronate Telmisartan Glucuronide | Telmisartan Glucuronide [extracellular space] → Telmisartan Glucuronide [cytosol] | several | - | 765065.3.597_58.peg | -
TLMSte: beta-glucuronidase reaction product export Telmisartan | Telmisartan [cytosol] → Telmisartan [extracellular space] | several | - | - | -
TMACMPte: beta-glucuronidase reaction product export thiomethyl-conjugate-acetaminophen | thiomethyl-conjugate-acetaminophen [cytosol] → thiomethyl-conjugate-acetaminophen [extracellular space] | several | - | - | -
TOLCP_AC_GLCt: transport of D-Glucuronate Tolcapone N-Acetyl Amino Glucuronide | Tolcapone N-Acetyl Amino Glucuronide [extracellular space] → Tolcapone N-Acetyl Amino Glucuronide [cytosol] | several | - | 765065.3.597_58.peg | -
TOLCP_ACte: beta-glucuronidase reaction product export Tolcapone N-Acetyl Amino Metabolite | Tolcapone N-Acetyl Amino Metabolite [cytosol] → Tolcapone N-Acetyl Amino Metabolite [extracellular space] | several | - | - | -
TOLCP_AM_GLCt: transport of D-Glucuronate Tolcapone Amine Glucuronide | Tolcapone Amine Glucuronide [extracellular space] → Tolcapone Amine Glucuronide [cytosol] | several | - | 765065.3.597_58.peg | -
TOLCP_AMte: beta-glucuronidase reaction product export Tolcapone Amine Derivative | Tolcapone Amine Derivative [cytosol] → Tolcapone Amine Derivative [extracellular space] | several | - | - | -
TOLCP_GLCt: transport of D-Glucuronate Tolcapone 3-Beta-D-Glucuronide | Tolcapone 3-Beta-D-Glucuronide [extracellular space] → Tolcapone 3-Beta-D-Glucuronide [cytosol] | several | - | 765065.3.597_58.peg | -
TOLCPte: beta-glucuronidase reaction product export Tolcapone?è | Tolcapone [cytosol] → Tolcapone [extracellular space] | several | - | - | -
TPNOHte: beta-glucuronidase reaction product export Tempol Hydroxylamine | Tempol Hydroxylamine [cytosol] → Tempol Hydroxylamine [extracellular space] | several | - | - | -
TPNO_1GLC_4Gt: transport of D-Glucuronate Tempol 1-O-Glucuronide And 4-O-Glucoside | Tempol 1-O-Glucuronide And 4-O-Glucoside [extracellular space] → Tempol 1-O-Glucuronide And 4-O-Glucoside [cytosol] | several | - | 765065.3.597_58.peg | -
TPNO_4GLCt: transport of D-Glucuronate Tempol 4-O-Glucuronide | Tempol 4-O-Glucuronide [extracellular space] → Tempol 4-O-Glucuronide [cytosol] | several | - | 765065.3.597_58.peg | -
TPNO_4Gte: beta-glucuronidase reaction product export Tempol 4-O-Glucoside | Tempol 4-O-Glucoside [cytosol] → Tempol 4-O-Glucoside [extracellular space] | several | - | - | -
TREpts: trehalose transport via PEP:Pyr PTS | Phosphoenolpyruvate [cytosol] + Trehalose [extracellular space] → Pyruvate [cytosol] + alpha,alpha-Trehalose 6-phosphate [cytosol] | several | 2.7.1.69 | HMPREF9563_RS10135 and unknown genes | -
TRPt2r: L-tryptophan reversible transport via proton symport | proton [extracellular space] + L-tryptophan [extracellular space] ⇌ proton [cytosol] + L-tryptophan [cytosol] | several | - | 765065.3.1660_17.peg or 765065.3.807_17.peg | -
TSACMGLUCt: transport of D-Glucuronate thiomethyl-sulphoxide-acetaminophen-glucuronide | thiomethyl-sulphoxide-acetaminophen-glucuronide [extracellular space] → thiomethyl-sulphoxide-acetaminophen-glucuronide [cytosol] | several | - | 765065.3.597_58.peg | -
TYRt2r: L-tyrosine reversible transport via proton symport | proton [extracellular space] + L-tyrosine [extracellular space] ⇌ proton [cytosol] + L-tyrosine [cytosol] | several | - | 765065.3.1660_17.peg or 765065.3.807_17.peg | -
URAt2r: uracil transport in via proton symport reversible | proton [extracellular space] + uracil [extracellular space] ⇌ proton [cytosol] + uracil [cytosol] | several | - | (HMPREF9563_RS07800 or HMPREF9563_RS01390) or HMPREF9563_RS10960 | -
VALt2r: L-valine reversible transport via proton symport | proton [extracellular space] + L-valine [extracellular space] ⇌ proton [cytosol] + L-valine [cytosol] | several | - | HMPREF9563_RS07425 | -
VALt4: L-Valine Transport in via Sodium Symport | Sodium [extracellular space] + L-valine [extracellular space] → Sodium [cytosol] + L-valine [cytosol] | several | - | 765065.3.797_27.peg | -
estriolup: Transport of estriol-16-glucuronide | 16-Glucuronide-estriol [extracellular space] → 16-Glucuronide-estriol [cytosol] | several | - | 765065.3.597_58.peg | -
r1106: Postulated Transport Reaction | Riboflavin [extracellular space] ⇌ Riboflavin [cytosol] | several | - | 765065.3.2397.peg | -
r1667: Y+Lat2 Utilized Transport | L-arginine [extracellular space] + Ornithine [cytosol] ⇌ L-arginine [cytosol] + Ornithine [extracellular space] | several | - | 765065.3.2152.peg | -
r2137: Major Facilitator(MFS) TCDB:2.A.1.14.6 | Chloride [extracellular space] ⇌ Chloride [cytosol] | several | - | WP_002519742.1 or HMPREF9563_RS08860 or WP_002515888.1 or HMPREF9563_RS08025 | -
r2471: Major Facilitator (Mfs) Tcdb:2.A.18.8.1 | proton [extracellular space] + L-serine [extracellular space] → proton [cytosol] + L-serine [cytosol] | several | - | - | -
r2526: Major Facilitator (Mfs) Tcdb:2.A.1.44.1 | L-serine [extracellular space] ⇌ L-serine [cytosol] | several | - | 765065.3.337_12.peg or 765065.3.338_12.peg | -
Cuabc: Copper transport via ABC system | ATP [cytosol] + Cu2+ [extracellular space] + Water [cytosol] → ADP [cytosol] + Cu2+ [cytosol] + proton [cytosol] + hydrogenphosphate [cytosol] | several | 3.6.3.4 | HMPREF9563_RS07965 or HMPREF9563_RS01715 | -
Cut1: Copper export via ATPase | ATP [cytosol] + Cu2+ [cytosol] + Water [cytosol] → ADP [cytosol] + Cu2+ [extracellular space] + proton [cytosol] + hydrogenphosphate [cytosol] | several | 3.6.3, 3.6.3.4 | HMPREF9563_RS07965 or HMPREF9563_RS01715 | -
HST_3_GLCt: transport of D-Glucuronate Hesperetin 3-O-Glucuronide (Aglycone Of Hesperidin) | Hesperetin 3-O-Glucuronide (Aglycone Of Hesperidin) [extracellular space] → Hesperetin 3-O-Glucuronide (Aglycone Of Hesperidin) [cytosol] | several | - | 765065.3.597_58.peg | -
HST_3_GLCte: beta-glucuronidase reaction product export Hesperetin 3-O-Glucuronide (Aglycone Of Hesperidin) | Hesperetin 3-O-Glucuronide (Aglycone Of Hesperidin) [cytosol] → Hesperetin 3-O-Glucuronide (Aglycone Of Hesperidin) [extracellular space] | several | - | - | -
HST_7_GLCt: transport of D-Glucuronate Hesperetin 7-O-Glucuronide (Aglycone Of Hesperidin) | Hesperetin 7-O-Glucuronide (Aglycone Of Hesperidin) [extracellular space] → Hesperetin 7-O-Glucuronide (Aglycone Of Hesperidin) [cytosol] | several | - | 765065.3.597_58.peg | -
HST_7_GLCte: beta-glucuronidase reaction product export Hesperetin 7-O-Glucuronide (Aglycone Of Hesperidin) | Hesperetin 7-O-Glucuronide (Aglycone Of Hesperidin) [cytosol] → Hesperetin 7-O-Glucuronide (Aglycone Of Hesperidin) [extracellular space] | several | - | - | -
MG2abc: magnesium transport via ABC system | ATP [cytosol] + Water [cytosol] + magnesium [extracellular space] → ADP [cytosol] + proton [cytosol] + magnesium [cytosol] + hydrogenphosphate [cytosol] | several | 3.6.3.2 | - | -
MGt5: magnesium transport in/out via permease (no H+) | magnesium [cytosol] ⇌ magnesium [extracellular space] | several | - | (WP_002516543.1 or WP_002515179.1) or HMPREF9563_RS05600 | -
RIBABCte: D-ribose transport out via ABC system | ATP [cytosol] + Water [cytosol] + D-ribose [cytosol] → ADP [cytosol] + proton [cytosol] + hydrogenphosphate [cytosol] + D-ribose [extracellular space] | several | - | HMPREF9563_RS08560 and HMPREF9563_RS08550 and HMPREF9563_RS08570 and HMPREF9563_RS08555 | -
RIBabc: D-ribose transport via ABC system | ATP [cytosol] + Water [cytosol] + D-ribose [extracellular space] → ADP [cytosol] + proton [cytosol] + hydrogenphosphate [cytosol] + D-ribose [cytosol] | several | 3.6.3.17 | HMPREF9563_RS08560 and HMPREF9563_RS08550 and HMPREF9563_RS08570 and HMPREF9563_RS08555 | -
TLF_A_M5t: transport of D-Glucuronate N-(2-Methyl-3-Chloro-5-Hydroxyphenyl)-Anthranilic Acid | N-(2-Methyl-3-Chloro-5-Hydroxyphenyl)-Anthranilic Acid [extracellular space] → N-(2-Methyl-3-Chloro-5-Hydroxyphenyl)-Anthranilic Acid [cytosol] | several | - | 765065.3.597_58.peg | -
TLF_A_M5te: beta-glucuronidase reaction product export N-(2-Methyl-3-Chloro-5-Hydroxyphenyl)-Anthranilic Acid | N-(2-Methyl-3-Chloro-5-Hydroxyphenyl)-Anthranilic Acid [cytosol] → N-(2-Methyl-3-Chloro-5-Hydroxyphenyl)-Anthranilic Acid [extracellular space] | several | - | - | -